Cardiolipin Biosynthesis CL(18:1(9Z)/18:0/18:1(9Z)/18:4(6Z,9Z,12Z,15Z)) (SMP0214460)

Organism: Homo sapiens
Category: Metabolite Pathway / Metabolic

Summary
Cardiolipin (CL) is an important component of the inner mitochondrial membrane where it constitutes about 20% of the total lipid composition. It is essential for the optimal function of numerous enzymes that are involved in mitochondrial energy metabolism (Wikipedia). Cardiolipin biosynthesis occurs mainly in the mitochondria, but there also exists an alternative synthesis route for CDP-diacylglycerol that takes place in the endoplasmic reticulum. This second route may supplement this pathway. All membrane-localized enzymes are coloured dark green in the image. First, dihydroxyacetone phosphate (or glycerone phosphate) from glycolysis is used by the cytosolic enzyme glycerol-3-phosphate dehydrogenase [NAD(+)] to synthesize sn-glycerol 3-phosphate. Second, the mitochondrial outer membrane enzyme glycerol-3-phosphate acyltransferase esterifies an acyl-group to the sn-1 position of sn-glycerol 3-phosphate to form 1-acyl-sn-glycerol 3-phosphate (lysophosphatidic acid or LPA). Third, the enzyme 1-acyl-sn-glycerol-3-phosphate acyltransferase converts LPA into phosphatidic acid (PA or 1,2-diacyl-sn-glycerol 3-phosphate) by esterifying an acyl-group to the sn-2 position of the glycerol backbone. PA is then transferred to the inner mitochondrial membrane to continue cardiolipin synthesis. Fourth, magnesium-dependent phosphatidate cytidylyltransferase catalyzes the conversion of PA into CDP-diacylglycerol. Fifth, CDP-diacylglycerol--glycerol-3-phosphate 3-phosphatidyltransferase synthesizes phosphatidylglycerophosphate (PGP). Sixth, phosphatidylglycerophosphatase and protein-tyrosine phosphatase dephosphorylates PGP to form phosphatidylglycerol (PG). Last, cardiolipin synthase catalyzes the synthesis of cardiolipin by transferring a phosphatidyl group from a second CDP-diacylglycerol to PG. It requires a divalent metal cation cofactor.

Proteins
Glycerol-3-phosphate dehydrogenase [NAD(+)], cytoplasmic (GPD1, P21695); 1-Acyl-sn-glycerol-3-phosphate acyltransferase epsilon (AGPAT5, Q9NUQ2); Phosphatidate cytidylyltransferase 2 (CDS2, O95674); CDP-diacylglycerol--glycerol-3-phosphate 3-phosphatidyltransferase, mitochondrial (PGS1, Q32NB8); Phosphatidylglycerophosphatase and protein-tyrosine phosphatase 1 (PTPMT1, Q8WUK0); Cardiolipin synthase (CRLS1, Q9UJA2); Glycerol-3-phosphate acyltransferase

Genes in the diagram
GPAM

Metabolites
CDP-DG(18:1(9Z)/18:0); Coenzyme A; Cytidine monophosphate; Cytidine triphosphate; Dihydroxyacetone phosphate; Glycerol 3-phosphate; Hydrogen Ion; LysoPA(18:1(9Z)/0:0); NAD; NADH; Oleoyl-CoA; PA(18:1(9Z)/18:0); PG(16:0/16:0); PGP(18:1(9Z)/18:0); Phosphate; Pyrophosphate; Stearoyl-CoA; Water

Reactions among these elements
1. Dihydroxyacetone phosphate + NADH => Glycerol 3-phosphate + NAD; catalyst: Glycerol-3-phosphate dehydrogenase [NAD(+)], cytoplasmic (GPD1)
2. Oleoyl-CoA + Glycerol 3-phosphate => Coenzyme A + LysoPA(18:1(9Z)/0:0); catalyst: Glycerol-3-phosphate acyltransferase (GPAM), glycerol-3-phosphate acyltransferase
3. LysoPA(18:1(9Z)/0:0) + Stearoyl-CoA => PA(18:1(9Z)/18:0) + Coenzyme A; catalyst: 1-Acyl-sn-glycerol-3-phosphate acyltransferase epsilon (AGPAT5)
4. Cytidine triphosphate + PA(18:1(9Z)/18:0) => Pyrophosphate + CDP-DG(18:1(9Z)/18:0); catalyst: Phosphatidate cytidylyltransferase 2 (CDS2)
5. CDP-DG(18:1(9Z)/18:0) + Glycerol 3-phosphate => PGP(18:1(9Z)/18:0) + Cytidine monophosphate; catalyst: CDP-diacylglycerol--glycerol-3-phosphate 3-phosphatidyltransferase, mitochondrial (PGS1)

References
PMID 16678169, PMID 21173190, PMID 22409430, PMID 16460752, PMID 24549054, PMID 7772607, PMID 14702039, PMID 17974005